# Ascorbate and aldarate metabolism - Mesorhizobium sp. WSM4906
KEGG pathway mewm00053
Organism: Mesorhizobium sp. WSM4906 (Prokaryotes > Bacteria > Alphaproteobacteria > Mesorhizobium)
Projected from a reference pathway through KEGG orthologs, so not all of it need apply to this organism.
Only part of this genome's gene assignments is listed here.
Class: Metabolism > Carbohydrate metabolism

Reactions:
  UDP-glucuronate <=> UDP-D-galacturonate (R01385, EC 5.1.3.6). Catalysed by UDP-glucuronate 4-epimerase: QAZ22_26205.
  D-Glucuronolactone <=> D-Glucarate. D-Glucuronolactone + NAD+ + 2 H2O <=> D-Glucarate + NADH + H+ (R02957, EC 1.2.1.3). Catalysed by aldehyde dehydrogenase (NAD+): QAZ22_22800.
  2,5-Dioxopentanoate <=> 2-Oxoglutarate. 2,5-Dioxopentanoate + NADP+ + H2O <=> 2-Oxoglutarate + NADPH + H+ (R00264, EC 1.2.1.3). Catalysed by aldehyde dehydrogenase (NAD+): QAZ22_22800.

Modules complete in this genome:
  UDP-GlcA/GalA biosynthesis, UDP-Glc => UDP-GlcA => UDP-GalA (M00999)
